AGORA 1.03 Ralstonia sp. 5_7_47FAA: Thiamine metabolism
Organism: Ralstonia sp. 5_7_47FAA
9 reactions and 10 genes.

reaction | equation | compartment | EC | gene rule | PMID
4-amino-5-hydroxymethyl-2-methylpyrimidine synthetase | 5-amino-1-(5-phospho-D-ribosyl)imidazole + H2O => 4-Amino-5-hydroxymethyl-2-methylpyrimidine + glycolaldehyde + 0.5 O2 + phosphate | cytosol | - | 658664.3.peg.1900 | -
hydroxymethylpyrimidine kinase (ATP) | 4-Amino-5-hydroxymethyl-2-methylpyrimidine + ATP => 4-Amino-2-methyl-5-phosphomethylpyrimidine + ADP + H+ | cytosol | 2.7.1.49 | 658664.3.peg.1891 | -
phosphomethylpyrimidine kinase | 4-Amino-2-methyl-5-phosphomethylpyrimidine + ATP => 2-Methyl-4-amino-5-hydroxymethylpyrimidine diphosphate + ADP | cytosol | 2.7.4.7 | 658664.3.peg.1891 | -
thiamine-phosphate diphosphorylase | 2-Methyl-4-amino-5-hydroxymethylpyrimidine diphosphate + 4-Methyl-5-(2-phosphoethyl)-thiazole + H+ => Diphosphate + Thiamin monophosphate | cytosol | 2.5.1.3 | 658664.3.peg.1896 | -
thiamine-phosphate kinase | ATP + Thiamin monophosphate => ADP + Thiamine diphosphate | cytosol | 2.7.4.16 | 658664.3.peg.4586 | -
4-amino-2-methyl-5-phosphomethylpyrimidine synthetase | 5-amino-1-(5-phospho-D-ribosyl)imidazole + H2O + NAD+ => 4-Amino-2-methyl-5-phosphomethylpyrimidine + 2 Formate + 3 H+ + NADH | cytosol | - | 658664.3.peg.1900 | -
Glycine oxidase | Glycine + O2 => Hydrogen peroxide + Iminoglycine | cytosol | - | 658664.3.peg.1899 | -
GLYO1 | Glycine + H2O + O2 => glyoxylate + Hydrogen peroxide + Ammonium | cytosol | - | 658664.3.peg.1899 | -
thiazole phosphate synthesis | ATP + L-cysteine + 1-deoxy-D-xylulose 5-phosphate + L-tyrosine => 4-Hydroxy-benzyl alcohol + 4-Methyl-5-(2-phosphoethyl)-thiazole + L-alanine + AMP + CO2 + H2O + H+ + Diphosphate | cytosol | - | (658664.3.peg.1564 and 658664.3.peg.1897 and 658664.3.peg.1898 and 658664.3.peg.3966) or (658664.3.peg.1564 and 658664.3.peg.1897 and 658664.3.peg.1898 and 658664.3.peg.549) | -